Gut microbiome atlas model msp_1088: Reactions with no subsystem (part 1 of 2)
Organism: Sutterella sp. UBA1442 (metagenomic species pangenome msp_1088)
341 reactions.

1. Triphosphate phosphohydrolase, EC 3.6.1.25, 3.6.1.1
   Phosphate + PPi => H2O + Triphosphate  (cytosol)

2. ATP:polyphosphate phosphotransferase, EC 2.7.4.1
   ADP + H+ + Triphosphate => ATP + PPi  (cytosol)

3. adenylate kinase (Inorganic triphosphate), EC 2.7.4.3
   AMP + H+ + Triphosphate <=> ADP + PPi  (cytosol)

4. Adenosine 3',5'-bisphosphate 3'(2')-phosphohydrolase, EC 3.1.3.7
   H2O + Adenosine 3-5-bisphosphate => Phosphate + AMP + H+  (cytosol)

5. S-Adenosyl-L-homocysteine aminohydrolase, EC 3.5.4.28
   NH3 + S-Inosyl-L-homocysteine => H2O + S-Adenosyl-homocysteine + H+  (cytosol)

6. S-Adenosyl-L-methionine:uroporphyrin-III C-methyltransferase, EC 2.1.1.107
   2 S-Adenosyl-L-methionine + 2 H+ + Uroporphyrin III <=> 2 S-Adenosyl-homocysteine + Sirohydrochlorin  (cytosol)

7. uroporphyrinogen methyltransferase, EC 2.1.1.107
   2 S-Adenosyl-L-methionine + UroporphyrinogenIII <=> 2 S-Adenosyl-homocysteine + 4 H+ + Sirohydrochlorin  (cytosol)

8. sirohydrochlorin ferrochelatase
   Fe2+ + Sirohydrochlorin <=> 2 H+ + Siroheme  (cytosol)

9. Biomass_Bacteria
   54.613 H2O + 59.98 ATP + 0.001787 NAD + 4.5e-05 NADH + 0.000335 NADPH + 0.000112 NADP + 0.000168 CoA + 0.01128 NH3 + 0.000223 FAD + 0.000223 Pyridoxal phosphate + 0.000223 S-Adenosyl-L-methionine + 0.000279 Acetyl-CoA + 0.2557 L-Glutamate + 0.000223 Heme + 0.003008 Mn2+ + 0.5953 Glycine + 0.003008 Zn2+ + 0.4991 L-Alanine + 0.2091 GTP + 0.3334 L-Lysine + 0.2342 L-Aspartate + 0.000223 GSH + 0.00376 Sulfate + 0.2874 L-Arginine + 0.1298 CTP + 0.2557 L-Glutamine + 0.2097 L-Serine + 0.000223 TPP + 0.003008 Cu2+ + 0.1493 L-Methionine + 0.1401 UTP + 0.004512 Ca2+ + 0.05523 L-Tryptophan + 0.18 L-Phenylalanine + 0.134 L-Tyrosine + 3.1e-05 Malonyl-CoA + 9.8e-05 Succinyl-CoA + 0.08899 L-Cysteine + 0.000223 Tetrahydrofolate + 0.004512 Cl- + 0.4378 L-Leucine + 0.02481 dATP + 0.03327 Putrescine + 0.0921 L-Histidine + 0.000223 5-10-Methylenetetrahydrofolate + 0.2148 L-Proline + 0.2342 L-Asparagine + 0.003008 Co2+ + 0.4119 L-Valine + 0.2465 L-Threonine + 0.000223 10-Formyltetrahydrofolate + 0.000223 Chorismate + 0.000223 Riboflavin + 0.02561 dGTP + 0.007519 Mg + 0.006744 Spermidine + 0.2823 L-Isoleucine + 0.000223 5-Methyltetrahydrofolate + 0.02561 dCTP + 0.02481 TTP + 0.000223 Siroheme + 5.5e-05 Bactoprenyl diphosphate + 0.006767 Fe2+ + 0.006767 fe3 + 0.001345 two linked disacharide tripeptide murein units (uncrosslinked, middle of chain) + 0.000605 two disacharide linked murein units, tripeptide crosslinked tetrapeptide (A2pm->D-ala) (middle of chain) + 0.005381 two linked disacharide tetrapeptide murein units (uncrosslinked, middle of chain) + 0.005448 two disacharide linked murein units, tetrapeptide corsslinked tetrapeptide (A2pm->D-ala) (middle of chain) + 0.000673 three disacharide linked murein units (tetrapeptide crosslinked tetrapeptide (A2pm->D-ala) & tetrapeptide corsslinked tetrapeptide (A2pm->D-ala)) (middle of chain) => 59.81 ADP + 58.8062 Phosphate + 0.7498 PPi + 59.81 H+ + Biomass  (cytosol)

10. Acetamide amidohydrolase, EC 3.5.1.4
   H2O + Acetamide => NH3 + Acetate  (cytosol)

11. D-Glucose-6-phosphate ketol-isomerase, EC 5.3.1.9
   D-glucose-6-phosphate <=> D-fructose-6-phosphate  (cytosol)

12. Pyrophosphate:D-fructose-6-phosphate 1-phosphotransferase, EC 2.7.1.90
   PPi + D-fructose-6-phosphate => Phosphate + H+ + D-fructose-1,6-bisphosphate  (cytosol)

13. CTP:D-fructose-6-phosphate 1-phosphotransferase, EC 2.7.1.11
   CTP + D-fructose-6-phosphate => CDP + D-fructose-1,6-bisphosphate  (cytosol)

14. UTP:D-fructose-6-phosphate 1-phosphotransferase, EC 2.7.1.11
   UTP + D-fructose-6-phosphate => UDP + D-fructose-1,6-bisphosphate  (cytosol)

15. ITP:D-fructose-6-phosphate 1-phosphotransferase, EC 2.7.1.11
   ITP + D-fructose-6-phosphate => IDP + D-fructose-1,6-bisphosphate  (cytosol)

16. adentylate kinase (ITP), EC 2.7.4.3
   AMP + ITP <=> ADP + IDP  (cytosol)

17. trans-1,2-dihydrobenzene-1,2-diol:NADP+ oxidoreductase, EC 1.3.1.20
   NADP + trans-1,2-Dihydrobenzene-1,2-diol => NADPH + H+ + Catechol  (cytosol)

18. Dethiobiotin:sulfur sulfurtransferase, EC 2.8.1.6
   2 S + Dethiobiotin => BIOT + H2S  (cytosol)

19. Biotin:apo-[acetyl-CoA:carbondioxide ligase (ADP-forming)] ligase, EC 6.3.4.15
   ATP + H+ + BIOT + Apo-[acetyl-CoA carboxylase] => PPi + AMP + Holo-[acetyl-CoA carboxylase]  (cytosol)

20. Cystathionine L-homocysteine-lyase (deaminating), EC 4.4.1.8
   H2O + Cystathionine <=> NH3 + Pyruvate + Homocysteine  (cytosol)

21. rxn05938, EC 1.2.7.1
   CoA + Pyruvate + Oxidizedferredoxin => CO2 + Acetyl-CoA + H+ + Reducedferredoxin  (cytosol)

22. Acetyl-CoA:kanamycin-B N6'-acetyltransferase, EC 2.3.1.82
   Acetyl-CoA + Bekanamycin => CoA + H+ + N6'-Acetylkanamycin-B  (cytosol)

23. acetyl-CoA:2-arylethylamine N-acetyltransferase, EC 2.3.1.87
   Acetyl-CoA + 2-Arylethylamine => CoA + N-Acetyl-2-arylethylamine  (cytosol)

24. Acetyl-CoA:carbon-dioxide ligase (ADP-forming), EC 6.4.1.2
   Acetyl-CoA + Carboxybiotin-carboxyl-carrier protein => Malonyl-CoA + Holo-[carboxylase]  (cytosol)

25. biotin-carboxyl-carrier-protein:carbon-dioxide ligase (ADP-forming), EC 6.3.4.14
   ATP + H2CO3 + Holo-[carboxylase] <=> ADP + Phosphate + H+ + Carboxybiotin-carboxyl-carrier protein  (cytosol)

26. Spermidine acetyltransferase (N8), EC 2.3.1.57
   Acetyl-CoA + Spermidine => CoA + H+ + N8-Acetylspermidine  (cytosol)

27. Spermidine acetyltransferase (spermine), EC 2.3.1.57
   2 Acetyl-CoA + Spermine => 2 CoA + 2 H+ + N1,N12-Diacetylspermine  (cytosol)

28. Ferredoxin:NADP+ oxidoreductase, EC 1.18.1.2
   NADP + H+ + Reducedferredoxin <=> NADPH + Oxidizedferredoxin  (cytosol)

29. Reduced ferredoxin:H+ oxidoreductase, EC 1.12.7.2
   2 Oxidizedferredoxin + H2 => 2 H+ + 2 Reducedferredoxin  (cytosol)

30. 2-oxobutanoate:ferredoxin 2-oxidoreductase (CoA-propionylating), EC 1.2.7.1, 1.2.7.2
   CoA + 2-Oxobutyrate + Oxidizedferredoxin <=> CO2 + H+ + Propionyl-CoA + Reducedferredoxin  (cytosol)

31. Phosphoenolpyruvate:protein-L-histidine N-pros-phosphotransferase, EC 2.7.3.9
   Pyruvate + H+ + Protein N-pros-phosphohistidine => Phosphoenolpyruvate + Protein histidine  (cytosol)

32. rxn90005, EC 2.7.1.40
   Pyruvate + TTP <=> Phosphoenolpyruvate + dTDP  (cytosol)

33. PDH2, EC 1.2.7.1
   CoA + Pyruvate + FMN + H+ => CO2 + Acetyl-CoA + FMNH2  (cytosol)

34. TMDSf, EC 2.1.1.45
   5-10-Methylenetetrahydrofolate + dUMP + FMNH2 <=> FMN + Tetrahydrofolate + dTMP  (cytosol)

35. 5,6,7,8-Tetrahydrofolate:NAD+ oxidoreductase, EC 1.5.1.3
   NAD + Tetrahydrofolate => NADH + 3 H+ + Folate  (cytosol)

36. 5,6,7,8-Tetrahydrofolate:NADP+ oxidoreductase, EC 1.5.1.3
   NADP + Tetrahydrofolate => NADPH + 3 H+ + Folate  (cytosol)

37. 4-oxalcitromalate aldolase, EC 4.1.3.17
   4-oxalcitromalate <=> Pyruvate + Oxaloacetate  (cytosol)

38. S-(5-deoxy-D-ribos-5-yl)-L-homocysteine homocysteine-lyase, EC 4.4.1.21
   H2O + S-Ribosylhomocysteine => D-Ribose + Homocysteine  (cytosol)

39. N-D-ribosylpurine ribohydrolase, EC 3.2.2.1
   H2O + Nebularine <=> D-Ribose + Purine  (cytosol)

40. Purine nucleoside:orthophosphate ribosyltransferase, EC 2.4.2.1
   Phosphate + H+ + Nebularine <=> Purine + Ribose 1-phosphate  (cytosol)

41. Glycerol-ester acylhydrolase, EC 3.1.1.23
   H2O + 2-Glyceride => Carboxylic acid + H+ + Glycerol  (cytosol)

42. CTP:Sedoheptulose 7-phosphate 1-phosphotransferase, EC 2.7.1.11
   CTP + Sedoheptulose7-phosphate => CDP + Sedoheptulose 1,7-bisphosphate  (cytosol)

43. UTP:Sedoheptulose 7-phosphate 1-phosphotransferase, EC 2.7.1.11
   UTP + Sedoheptulose7-phosphate => UDP + Sedoheptulose 1,7-bisphosphate  (cytosol)

44. ITP:Sedoheptulose 7-phosphate 1-phosphotransferase, EC 2.7.1.11
   ITP + Sedoheptulose7-phosphate => IDP + Sedoheptulose 1,7-bisphosphate  (cytosol)

45. 3-Hydroxy-2-methylpropanoate:NAD+ oxidoreductase, EC 1.1.1.31, 1.1.1.35
   NADH + H+ + 3-Oxo-2-methylpropanoate => NAD + 3-Hydroxyisobutyrate  (cytosol)

46. Pyrimidine-5'-nucleotide phosphoribo(deoxyribo)hydrolase, EC 3.2.2.10
   H2O + Pyrimidine 5'-nucleotide => 3 H+ + ribose-5-phosphate + Pyrimidine  (cytosol)

47. D-Sedoheptulose-7-phosphate:thiamin diphosphate, EC 2.2.1.1
   TPP + Sedoheptulose7-phosphate <=> ribose-5-phosphate + 2-(1,2-Dihydroxyethyl)-TPP  (cytosol)

48. D-xylulose-5-phosphate:thiamin diphosphate, EC 2.2.1.1, 2.2.1.3
   TPP + D-Xylulose5-phosphate <=> Glyceraldehyde3-phosphate + 2-(1,2-Dihydroxyethyl)-TPP  (cytosol)

49. Allantoin amidohydrolase, EC 3.5.2.5
   H2O + Allantoin => H+ + Allantoate  (cytosol)

50. CTP:N-acylneuraminate cytidylyltransferase, EC 2.7.7.43
   CTP + N-Acylneuraminate => PPi + CMP-N-acylneuraminate  (cytosol)

51. D-O-Phosphoserine phosphohydrolase, EC 3.1.3.3
   H2O + D-O-Phosphoserine => Phosphate + H+ + D-Serine  (cytosol)

52. 2-Propyn-1-al:NAD+ oxidoreductase, EC 1.2.1.3
   H2O + NAD + 2-Propyn-1-al => NADH + 2 H+ + Propynoate  (cytosol)

53. dTDPglucose 4-epimerase, EC 5.1.3.2
   dTDPglucose <=> dTDP-galactose  (cytosol)

54. 2,5-Dihydroxypyridine:oxygen 5,6-oxidoreductase, EC 1.13.11.9
   H2O + O2 + 2,5-Dihydroxypyridine => Formate + 2 H+ + Maleamate  (cytosol)

55. Formyl-L-methionyl peptide amidohydrolase, EC 3.5.1.88
   H2O + Formyl-L-methionyl peptide <=> Formate + H+ + Methionyl peptide  (cytosol)

56. N-Acetylmuramoyl-Ala amidohydrolase, EC 3.5.1.28
   H2O + N-Acetylmuramoyl-Ala <=> L-Alanine + N-Acetyl-D-muramoate  (cytosol)

57. g-glutamyltransferase, EC 2.3.2.2
   L-Alanine + GSH <=> Cys-Gly + 5-L-Glutamyl-L-alanine  (cytosol)

58. N-Acetylmuramoyl-Ala amidohydrolase, EC 3.5.1.28
   H2O + N-Acetylmuramoyl-Ala <=> L-Alanine + N-Acetylmuramate  (cytosol)

59. O-Succinylbenzoyl-CoA 1,4-dihydroxy-2-naphthoate-lyase, EC 4.1.3.36
   Succinylbenzoyl-CoA => CoA + 1-4-Dihydroxy-2-naphthoate  (cytosol)

60. Trihexosylceramide N-acetylhexosaminohydrolase, EC 3.2.1.52
   H2O + Globoside => N-Acetyl-D-chondrosamine + Trihexosylceramide  (cytosol)

61. 3-Phospho-D-erythronate hydro-lyase, EC 4.2.1.11
   3-Phospho-D-erythronate <=> H2O + Phosphoenol-4-deoxy-3-tetrulosonate  (cytosol)

62. (S)-4-Amino-5-oxopentanoate:NADP+ 5-oxidoreductase, EC 1.2.1.41
   NADP + Phosphate + L-Glutamate1-semialdehyde <=> NADPH + L-Glutamyl 1-phosphate  (cytosol)

63. Glycodeoxycholate amidohydrolase, EC 3.5.1.24
   H2O + Glycodeoxycholate <=> Glycine + Deoxycholate  (cytosol)

64. aminopeptidase (pro-gly), EC 3.4.11.2
   H2O + L-Prolinylglycine <=> Glycine + L-Proline  (cytosol)

65. thiazole phosphate synthesis (xylulose 5-phosphate), yeast-specific
   Glycine + H+ + L-Cysteine + D-Xylulose5-phosphate + O-Acetyl-L-homoserine => 3 H2O + CO2 + NH3 + Pyruvate + Acetate + GABA + 4-Methyl-5--2-phosphoethyl-thiazole  (cytosol)

66. proline oxidase, EC 1.5.1.2
   L-Proline + Ubiquinone-8 => H+ + 1-Pyrroline-5-carboxylate + Ubiquinol-8  (cytosol)

67. Taurodeoxycholate amidohydrolase, EC 3.5.1.24
   H2O + Taurodeoxycholate <=> Taurine + Deoxycholate  (cytosol)

68. 3alpha,7alpha-Dihydroxy-5beta-cholestan-26-al:NAD+ oxidoreductase, EC 1.2.1.3
   H2O + NAD + 3alpha,7alpha-Dihydroxy-5beta-cholestan-26-al => NADH + 2 H+ + 3alpha,7alpha-Dihydroxy-5beta-cholestanate  (cytosol)

69. ATP:L-methione S-adenosyltransferase, EC 2.5.1.6
   H2O + ATP + Selenomethionine <=> Phosphate + PPi + Se-Adenosylselenomethionine  (cytosol)

70. dTDP-6-deoxy-L-mannose:NADP+ 4-oxidoreductase, EC 1.1.1.133
   NADPH + H+ + GDP-4-oxo-L-rhamnose => NADP + GDP-L-rhamnose  (cytosol)

71. Se-Adenosylselenohomocysteine hydrolase, EC 3.3.1.1
   H2O + Se-Adenosylselenohomocysteine <=> Adenosine + Selenohomocysteine  (cytosol)

72. Acylneuraminyl hydrolase, EC 3.2.1.18
   H2O + GQ1 => Neu5Ac + GT1b  (cytosol)

73. rxn03467, EC 3.2.1.18
   H2O + GT1b => Neu5Ac + GD1b  (cytosol)

74. Mercaptoethanol:cyanide sulfurtransferase, EC 2.8.1.2
   HCN + Thioglycol <=> H+ + Ethanol + Thiocyanate  (cytosol)

75. ADPglucose:sn-glycerol-3-phosphate 2-beta-D-glucosyltransferase, EC 1.2.1.3
   H2O + 3-Chloroallyl aldehyde => 3 H+ + cis-3-Chloroacrylic acid  (cytosol)

76. beta-D-Galactopyranosyl-(13)-N-acetyl-D-hexosamine:phosphate, EC 2.4.1.211
   Phosphate + H+ + Lacto-N-biose <=> N-Acetyl-D-glucosamine + D-Galactose 1-phosphate  (cytosol)

77. ATP:N-acetyl-D-glucosamine 1-phosphotransferase, EC 2.7.1.162
   ATP + N-Acetyl-D-glucosamine <=> ADP + N-Acetyl-D-glucosamine1-phosphate  (cytosol)

78. UDP-N-acetylglucosamine diphosphorylase, EC 2.7.7.23
   UTP + N-Acetyl-D-glucosamine1-phosphate <=> PPi + UDP-N-acetyl-D-galactosamine  (cytosol)

79. UDP-N-acetyl-D-galactosamine pyrophosphohydrolase (periplasm), EC 3.6.1.45
   H2O + UDP-N-acetyl-D-galactosamine => UMP + N-Acetyl-D-galactosamine 1-phosphate  (cytosol)

80. UDPMurAc(oyl-L-Ala-D-gamma-Glu-L-Lys-D-Ala-D-Ala):undecaprenyl-, EC 2.7.8.13
   Undecaprenylphosphate + UDP-N-acetylmuramoyl-L-alanyl-D-glutamyl-L-lysyl-D-alanyl-D-alanine <=> UMP + N-acetylmuramoyl-L-alanyl-D-glutamyl-L-lysyl-D-alanyl-D-alanine-diphosphoundecaprenol  (cytosol)

81. UDP-N-acetylglucosamine-N-acetylmuramyl-(pentapeptide)pyrophosphoryl-undecaprenol N-acetylglucosamine transferase, EC 2.4.1.227
   UDP-N-acetylglucosamine + N-acetylmuramoyl-L-alanyl-D-glutamyl-L-lysyl-D-alanyl-D-alanine-diphosphoundecaprenol <=> UDP + Undecaprenyl-diphospho-N-acetylmuramoyl-(N-acetylglucosamine)-L-alanyl-D-glutamyl-L-lysyl-D-alanyl-D-alanine  (cytosol)

82. di-trans,poly-cis-decaprenyl-diphosphate:isopentenyl-diphosphate, EC 2.5.1.31
   Isopentenyldiphosphate + all trans Decaprenyl diphosphate => PPi + Bactoprenyl diphosphate  (cytosol)

83. murein polymerizing transglycosylase 2 (three linked units)
   Undecaprenyl-diphospho-N-acetylmuramoyl--N-acetylglucosamine-L-ala-D-glu-meso-2-6-diaminopimeloyl-D-ala-D-ala + two linked disacharide pentapeptide murein units (uncrosslinked, middle of chain) <=> Bactoprenyl diphosphate + three linked disacharide pentapeptide murein units (uncrosslinked, middle of chain)  (cytosol)

84. murein crosslinking transpeptidase 1A:(A2pm->D-ala) (periplasm)
   three linked disacharide pentapeptide murein units (uncrosslinked, middle of chain) <=> 2 D-Alanine + three disacharide linked murein units (pentapeptide crosslinked tetrapeptide (A2pm->D-ala) tetrapeptide corsslinked tetrapeptide (A2pm->D-ala)) (middle of chain)  (cytosol)

85. murein D,D-carboxypeptidase (murein5px4p) (periplasm), EC 3.4.16.4
   H2O + two disacharide linked murein units, pentapeptide crosslinked tetrapeptide (A2pm->D-ala) (middle of chain) <=> D-Alanine + two disacharide linked murein units, tetrapeptide corsslinked tetrapeptide (A2pm->D-ala) (middle of chain)  (cytosol)

86. murein D,D-carboxypeptidase (murein5px4px4p) (periplasm), EC 3.4.16.4
   H2O + three disacharide linked murein units (pentapeptide crosslinked tetrapeptide (A2pm->D-ala) tetrapeptide corsslinked tetrapeptide (A2pm->D-ala)) (middle of chain) <=> D-Alanine + three disacharide linked murein units (tetrapeptide crosslinked tetrapeptide (A2pm->D-ala) & tetrapeptide corsslinked tetrapeptide (A2pm->D-ala)) (middle of chain)  (cytosol)

87. murein D,D-carboxypeptidase (murein5p5p) (periplasm), EC 3.4.16.4
   H2O + two linked disacharide pentapeptide murein units (uncrosslinked, middle of chain) <=> D-Alanine + two linked disacharide pentapeptide and tetrapeptide murein units (uncrosslinked, middle of chain)  (cytosol)

88. murein D,D-carboxypeptidase (murein5p4p) (periplasm), EC 3.4.16.4
   H2O + two linked disacharide pentapeptide and tetrapeptide murein units (uncrosslinked, middle of chain) <=> D-Alanine + two linked disacharide tetrapeptide murein units (uncrosslinked, middle of chain)  (cytosol)

89. murein D,D-carboxypeptidase (murein5p3p) (periplasm), EC 3.4.16.4
   H2O + two linked disacharide pentapeptide and tripeptide murein units (uncrosslinked, middle of chain) <=> D-Alanine + two linked disacharide tetrapeptide and tripeptide murein units (uncrosslinked, middle of chain)  (cytosol)

90. murein L,D-carboxypeptidase (murein4p4p) (periplasm), EC 3.4.17.13
   H2O + two linked disacharide tetrapeptide murein units (uncrosslinked, middle of chain) <=> D-Alanine + two linked disacharide tetrapeptide and tripeptide murein units (uncrosslinked, middle of chain)  (cytosol)

91. murein L,D-carboxypeptidase (murein4p3p) (periplasm), EC 3.4.17.13
   H2O + two linked disacharide tetrapeptide and tripeptide murein units (uncrosslinked, middle of chain) <=> D-Alanine + two linked disacharide tripeptide murein units (uncrosslinked, middle of chain)  (cytosol)

92. murein D,D-endopeptidase (murein5px4p) (periplasm)
   H2O + two disacharide linked murein units, pentapeptide crosslinked tetrapeptide (A2pm->D-ala) (middle of chain) <=> two linked disacharide pentapeptide and tetrapeptide murein units (uncrosslinked, middle of chain)  (cytosol)

93. 5'-ribonucleotide phosphohydrolase, EC 3.1.3.5
   H2O + 5'-Ribonucleotide => Phosphate + H+ + Ribonucleoside  (cytosol)

94. FACOAL140(ISO), EC 6.2.1.3
   ATP + CoA + H+ + fa1 => PPi + AMP + fa1coa  (cytosol)

95. isotetradecanoyl-1-acylglycerol-3-phosphate O-acyltransferase, EC 2.3.1.51
   fa1coa + 1-isotetradecanoyl-sn-glycerol 3-phosphate => CoA + 1,2-diisotetradecanoyl-sn-glycerol 3-phosphate  (cytosol)

96. isotetradecanoyl-phosphatidate cytidylyltransferase, EC 2.7.7.41
   CTP + 1,2-diisotetradecanoyl-sn-glycerol 3-phosphate <=> PPi + CDP-1,2-diisotetradecanoylglycerol  (cytosol)

97. isotetradecanoyl-CDPdiacylglycerol-serine O-phosphatidyltransferase, EC 2.7.8.8
   L-Serine + CDP-1,2-diisotetradecanoylglycerol => CMP + H+ + Diisotetradecanoylphosphatidylserine  (cytosol)

98. isotetradecanoyl-CDPdiacylglycerol:sn-glycerol-3-phosphate 3-phosphatidyltransferase, EC 2.7.8.5
   Glycerol-3-phosphate + CDP-1,2-diisotetradecanoylglycerol => CMP + Diisotetradecanoylphosphatidylglycerophosphate  (cytosol)

99. isotetradecanoyl-Phosphatidylglycerophosphate phosphohydrolase, EC 3.1.3.27
   H2O + Diisotetradecanoylphosphatidylglycerophosphate => Phosphate + H+ + Diisotetradecanoylphosphatidylglycerol  (cytosol)

100. FACOAL150(anteiso), EC 6.2.1.3
   ATP + CoA + H+ + fa4 => PPi + AMP + fa4coa  (cytosol)

101. anteisopentadecanoyl-1-acylglycerol-3-phosphate O-acyltransferase, EC 2.3.1.51
   fa4coa + 1-anteisopentadecanoyl-sn-glycerol 3-phosphate => CoA + 1,2-dianteisopentadecanoyl-sn-glycerol 3-phosphate  (cytosol)

102. anteisopentadecanoyl-phosphatidate cytidylyltransferase, EC 2.7.7.41
   CTP + 1,2-dianteisopentadecanoyl-sn-glycerol 3-phosphate <=> PPi + CDP-1,2-dianteisopentadecanoylglycerol  (cytosol)

103. anteisopentadecanoyl-CDPdiacylglycerol-serine O-phosphatidyltransferase, EC 2.7.8.8
   L-Serine + CDP-1,2-dianteisopentadecanoylglycerol => CMP + H+ + Dianteisopentadecanoylphosphatidylserine  (cytosol)

104. anteisopentadecanoyl-CDPdiacylglycerol:sn-glycerol-3-phosphate 3-phosphatidyltransferase, EC 2.7.8.5
   Glycerol-3-phosphate + CDP-1,2-dianteisopentadecanoylglycerol => CMP + Dianteisopentadecanoylphosphatidylglycerophosphate  (cytosol)

105. anteisopentadecanoyl-Phosphatidylglycerophosphate phosphohydrolase, EC 3.1.3.27
   H2O + Dianteisopentadecanoylphosphatidylglycerophosphate => Phosphate + H+ + Dianteisopentadecanoylphosphatidylglycerol  (cytosol)

106. FACOAL150(ISO), EC 6.2.1.3
   ATP + CoA + H+ + fa3 => PPi + AMP + fa3coa  (cytosol)

107. isopentadecanoyl-1-acylglycerol-3-phosphate O-acyltransferase, EC 2.3.1.51
   fa3coa + 1-isopentadecanoyl-sn-glycerol 3-phosphate => CoA + 1,2-diisopentadecanoyl-sn-glycerol 3-phosphate  (cytosol)

108. isopentadecanoyl-phosphatidate cytidylyltransferase, EC 2.7.7.41
   CTP + 1,2-diisopentadecanoyl-sn-glycerol 3-phosphate <=> PPi + CDP-1,2-diisopentadecanoylglycerol  (cytosol)

109. isopentadecanoyl-CDPdiacylglycerol-serine O-phosphatidyltransferase, EC 2.7.8.8
   L-Serine + CDP-1,2-diisopentadecanoylglycerol => CMP + H+ + Diisopentadecanoylphosphatidylserine  (cytosol)

110. isopentadecanoyl-CDPdiacylglycerol:sn-glycerol-3-phosphate 3-phosphatidyltransferase, EC 2.7.8.5
   Glycerol-3-phosphate + CDP-1,2-diisopentadecanoylglycerol => CMP + Diisopentadecanoylphosphatidylglycerophosphate  (cytosol)

111. isopentadecanoyl-Phosphatidylglycerophosphate phosphohydrolase, EC 3.1.3.27
   H2O + Diisopentadecanoylphosphatidylglycerophosphate => Phosphate + H+ + Diisopentadecanoylphosphatidylglycerol  (cytosol)

112. FACOAL160(ISO), EC 6.2.1.3
   ATP + CoA + H+ + fa6 => PPi + AMP + fa6coa  (cytosol)

113. isohexadecanoyl-1-acylglycerol-3-phosphate O-acyltransferase, EC 2.3.1.51
   fa6coa + 1-isohexadecanoyl-sn-glycerol 3-phosphate => CoA + 1,2-diisohexadecanoyl-sn-glycerol 3-phosphate  (cytosol)

114. isohexadecanoyl-phosphatidate cytidylyltransferase, EC 2.7.7.41
   CTP + 1,2-diisohexadecanoyl-sn-glycerol 3-phosphate <=> PPi + CDP-1,2-diisohexadecanoylglycerol  (cytosol)

115. isohexadecanoyl-CDPdiacylglycerol-serine O-phosphatidyltransferase, EC 2.7.8.8
   L-Serine + CDP-1,2-diisohexadecanoylglycerol => CMP + H+ + Diisohexadecanoylphosphatidylserine  (cytosol)

116. isohexadecanoyl-CDPdiacylglycerol:sn-glycerol-3-phosphate 3-phosphatidyltransferase, EC 2.7.8.5
   Glycerol-3-phosphate + CDP-1,2-diisohexadecanoylglycerol => CMP + Diisohexadecanoylphosphatidylglycerophosphate  (cytosol)

117. isohexadecanoyl-Phosphatidylglycerophosphate phosphohydrolase, EC 3.1.3.27
   H2O + Diisohexadecanoylphosphatidylglycerophosphate => Phosphate + H+ + Diisohexadecanoylphosphatidylglycerol  (cytosol)

118. FACOAL170(anteiso), EC 6.2.1.3
   ATP + CoA + H+ + fa12 => PPi + AMP + fa12coa  (cytosol)

119. anteisoheptadecanoyl-1-acylglycerol-3-phosphate O-acyltransferase, EC 2.3.1.51
   fa12coa + 1-anteisoheptadecanoyl-sn-glycerol 3-phosphate => CoA + 1,2-dianteisoheptadecanoyl-sn-glycerol 3-phosphate  (cytosol)

120. anteisoheptadecanoyl-phosphatidate cytidylyltransferase, EC 2.7.7.41
   CTP + 1,2-dianteisoheptadecanoyl-sn-glycerol 3-phosphate <=> PPi + CDP-1,2-dianteisoheptadecanoylglycerol  (cytosol)

121. anteisoheptadecanoyl-CDPdiacylglycerol-serine O-phosphatidyltransferase, EC 2.7.8.8
   L-Serine + CDP-1,2-dianteisoheptadecanoylglycerol => CMP + H+ + Dianteisoheptadecanoylphosphatidylserine  (cytosol)

122. anteisoheptadecanoyl-CDPdiacylglycerol:sn-glycerol-3-phosphate 3-phosphatidyltransferase, EC 2.7.8.5
   Glycerol-3-phosphate + CDP-1,2-dianteisoheptadecanoylglycerol => CMP + Dianteisoheptadecanoylphosphatidylglycerophosphate  (cytosol)

123. anteisoheptadecanoyl-Phosphatidylglycerophosphate phosphohydrolase, EC 3.1.3.27
   H2O + Dianteisoheptadecanoylphosphatidylglycerophosphate => Phosphate + H+ + Dianteisoheptadecanoylphosphatidylglycerol  (cytosol)

124. FACOAL170(ISO), EC 6.2.1.3
   ATP + CoA + H+ + fa11 => PPi + AMP + fa11coa  (cytosol)

125. isoheptadecanoyl-1-acylglycerol-3-phosphate O-acyltransferase, EC 2.3.1.51
   fa11coa + 1-isoheptadecanoyl-sn-glycerol 3-phosphate => CoA + 1,2-diisoheptadecanoyl-sn-glycerol 3-phosphate  (cytosol)

126. isoheptadecanoyl-phosphatidate cytidylyltransferase, EC 2.7.7.41
   CTP + 1,2-diisoheptadecanoyl-sn-glycerol 3-phosphate <=> PPi + CDP-1,2-diisoheptadecanoylglycerol  (cytosol)

127. isoheptadecanoyl-CDPdiacylglycerol-serine O-phosphatidyltransferase, EC 2.7.8.8
   L-Serine + CDP-1,2-diisoheptadecanoylglycerol => CMP + H+ + Diisoheptadecanoylphosphatidylserine  (cytosol)

128. isoheptadecanoyl-CDPdiacylglycerol:sn-glycerol-3-phosphate 3-phosphatidyltransferase, EC 2.7.8.5
   Glycerol-3-phosphate + CDP-1,2-diisoheptadecanoylglycerol => CMP + Diisoheptadecanoylphosphatidylglycerophosphate  (cytosol)

129. isoheptadecanoyl-Phosphatidylglycerophosphate phosphohydrolase, EC 3.1.3.27
   H2O + Diisoheptadecanoylphosphatidylglycerophosphate => Phosphate + H+ + Diisoheptadecanoylphosphatidylglycerol  (cytosol)

130. cysteine synthase (Thiosulfate), EC 4.2.99.8, 2.5.1.47, 2.5.1.49
   H2S2O3 + O-Acetyl-L-serine + trdrd => Acetate + Sulfite + L-Cysteine + trdox  (cytosol)

131. phosphopantothenate-cysteine ligase, EC 6.3.2.5
   CTP + L-Cysteine + 4-phosphopantothenate => Phosphate + H+ + CDP + (R)-4'-Phosphopantothenoyl-L-cysteine  (cytosol)

132. Chloride:hydrogen-peroxide oxidoreductase, EC 1.11.1.10
   H2O2 + 2 Cl- + 2 RH <=> 2 H2O + 2 RCl  (cytosol)

133. Dinucleotide nucleotidohydrolase, EC 3.6.1.9
   H2O + Dinucleotide => 2 Mononucleotide  (cytosol)

134. Acyl-CoA hydrolase, EC 3.1.2.18, 3.1.2.19, 3.1.2.20
   H2O + Acyl-CoA => CoA + Carboxylic acid + H+  (cytosol)

135. (Ribonucleotide)n:(Ribonucleotide)m ligase(AMP-forming), EC 6.5.1.3
   ATP + 3 H+ + RNA <=> PPi + AMP + RNA(circular)  (cytosol)

136. Aldehyde:NAD+ oxidoreductase, EC 1.2.1.3
   H2O + NAD + RCHO => NADH + Carboxylic acid + 2 H+  (cytosol)

137. Carboxylic-ester hydrolase, EC 3.1.1.1
   H2O + Carboxylic ester => Carboxylic acid + Alcohol + H+  (cytosol)

138. thiol-containing-reductant:hydroperoxide oxidoreductase, EC 1.11.1.15
   H2O + Alcohol + R-S-S-R => 2 RSH + ROOH  (cytosol)

139. thiol-containing-reductant:hydroperoxide oxidoreductase, EC 1.11.1.15
   2 RSH + ROOH <=> H2O + ROH + R-S-S-R  (cytosol)

140. Dethiobiotin:sulfur sulfurtransferase, EC 2.8.1.6
   2 S-Adenosyl-L-methionine + S + Dethiobiotin => 2 L-Methionine + BIOT + 2 5'-Deoxyadenosine  (cytosol)

141. Formate acetyltransferase-glycine, EC 1.97.1.4
   S-Adenosyl-L-methionine + Dihydroflavodoxin + [Formate C-acetyltransferase]-glycine <=> L-Methionine + 5'-Deoxyadenosine + Flavodoxin semiquinone + [Formate C-acetyltransferase]-glycin-2-yl radical  (cytosol)

142. L-Histidinal:NAD+ oxidoreductase, EC 1.1.1.23
   2 NADH + H+ + L-Histidine => H2O + 2 NAD + L-Histidinal  (cytosol)

143. (S)-2-Hydroxy-acid:oxygen 2-oxidoreductase, EC 1.1.3.15
   O2 + (S)-2-Hydroxyacid => H2O2 + 2-Oxo acid  (cytosol)

144. acyl-[acyl-carrier-protein]:NAD+ oxidoreductase, EC 1.3.1.9
   NADH + H+ + trans-2,3-Dehydroacyl-[acyl-carrier protein] => NAD + Acyl-[acyl-carrier protein]  (cytosol)

145. Acyl-[acyl-carrier protein]:NADP+ oxidoreductase (A-specific), EC 1.3.1.10, 1.3.1.39
   NADPH + H+ + trans-2,3-Dehydroacyl-[acyl-carrier protein] => NADP + Acyl-[acyl-carrier protein]  (cytosol)

146. NADH:ubiquinone oxidoreductase, EC 1.6.5.3
   NADH + H+ + Q => NAD + QH2  (cytosol)

147. Protein-tyrosine-phosphate phosphohydrolase, EC 3.1.3.48
   H2O + Protein tyrosine phosphate => Phosphate + H+ + Protein tyrosine  (cytosol)

148. rxn06285, EC 2.1.1.72
   S-Adenosyl-L-methionine + DNA adenine => S-Adenosyl-homocysteine + H+ + DNA 6-methylaminopurine  (cytosol)

149. tRNA-uridine uracilmutase, EC 5.4.99.12
   tRNA uridine => tRNA pseudouridine  (cytosol)

150. (3R)-3-Hydroxyacyl-CoA hydro-lyase, EC 4.2.1.17
   (R)-3-Hydroxyacyl-CoA <=> H2O + cis-2,3-Dehydroacyl-CoA  (cytosol)

151. ADP-D-ribosyl-[dinitrogen reductase] ADPribosylhydrolase, EC 3.2.2.24
   H2O + ADP-D-ribosyl-[dinitrogen reductase] <=> ADP-D-ribose + [Dinitrogen reductase]  (cytosol)

152. ATP:[L-glutamate:ammonia ligase (ADP-forming)] adenylyltransferase, EC 2.7.7.42
   ATP + [L-Glutamate:ammonia ligase (ADP-forming)] => PPi + Adenylyl-[L-glutamate:ammonia ligase (ADP-forming)]  (cytosol)

153. rxn06394, EC 3.2.1.18
   H2O + GM3 => Neu5Ac + LacCer  (cytosol)

154. tRNA-guanine:queuine tRNA-ribosyltransferase, EC 2.4.2.29
   Base Q + tRNA guanine => H+ + Guanine + tRNA queuine  (cytosol)

155. Monocarboxylic acid amide amidohydrolase, EC 3.5.1.4
   H2O + Monocarboxylic acid amide => NH3 + Carboxylic acid  (cytosol)

156. NADH:protein-disulfide oxidoreductase, EC 1.8.1.8
   NAD + Protein dithiol => NADH + H+ + Protein disulfide  (cytosol)

157. NADPH:protein-disulfide oxidoreductase, EC 1.8.1.8
   NADP + Protein dithiol <=> NADPH + H+ + Protein disulfide  (cytosol)

158. (5-Glutamyl)-peptide:amino-acid 5-glutamyltransferase, EC 2.3.2.2
   H2O + R-S-Glutathione <=> L-Glutamate + R-S-Alanylglycine  (cytosol)

159. 10-Formyltetrahydrofolate:L-glutamate ligase (ADP-forming), EC 6.3.2.12, 6.3.2.17
   ATP + L-Glutamate + 10-Formyltetrahydrofolate => ADP + Phosphate + H+ + 10-Formyl-THF-L-glutamate  (cytosol)

160. 10-Formyltetrahydrofolyl L-glutamate:L-glutamate gamma-ligase, EC 6.3.2.17
   ATP + L-Glutamate + 10-Formyl-THF-L-glutamate => ADP + Phosphate + H+ + 10-Formyl-THF-polyglutamate  (cytosol)

161. Aromatic-amino-acid:2-oxoglutarate aminotransferase, EC 2.6.1.57
   L-Glutamate + Aromatic oxo acid => 2-Oxoglutarate + 3 H+ + Aromatic amino acid  (cytosol)

162. 4-Hydroxy-L-glutamate:2-oxoglutarate aminotransferase, EC 2.6.1.23, 2.6.1.1
   2-Oxoglutarate + 4-Hydroxy-L-glutamate <=> L-Glutamate + 4-Hydroxy-2-oxoglutarate  (cytosol)

163. (5-Glutamyl)-peptide:amino-acid 5-glutamyltransferase, EC 2.3.2.2
   L-Glutamate + H+ + L-3-Cyanoalanine => H2O + CO2 + gamma-Glutamyl-3-aminopropiononitrile  (cytosol)

164. rxn11732, EC 1.1.1.95
   NADH + 2-Oxoglutarate + H+ => NAD + 2-Hydroxyglutarate  (cytosol)

165. S-(2-Hydroxyacyl)glutathione hydrolase, EC 3.1.2.6
   H2O + S-(2-Hydroxyacyl)glutathione => GSH + 2-Hydroxy carboxylate  (cytosol)

166. (5-Glutamyl)-peptide:amino-acid 5-glutamyltransferase, EC 2.3.2.2
   H+ + Amino acid + (5-L-Glutamyl)-peptide <=> Peptide + 5-L-Glutamyl amino acid  (cytosol)